m9-EX_glyc_e:5.0-deletion_Ar1Context_Model (extrevaro/e-merlin), a genome-scale metabolic model of Escherichia coli str. K-12 substr. MG1655: subsystems with one or two reactions
The model file names no subsystems; reactions are grouped by the subsystem or pathway that their identifiers have in BiGG, VMH, KEGG or MetaCyc, so a group may be only a fragment of its pathway.

- Trans-Aconitate + S-Adenosyl-L-methionine => E-3-carboxy-2-pentenedioate 6-methyl ester + S-Adenosyl-L-homocysteine in the cytosol. Trans-aconitate methyltransferase (EC 2.1.1.144), encoded by tam [b1519].
Subsystem: Alternate Carbon

- 2 Hydrogen peroxide => 2 H2O + O2 in the cytosol. Catalase (EC 1.11.1.21, 1.11.1.6), encoded by katE [b1732] or katG [b3942]. Closed in the default model.
- 2 H+ + 2 Superoxide anion => Hydrogen peroxide + O2 in the cytosol. Superoxide dismutase (EC 1.15.1.1), encoded by sodB [b1656] or sodA [b3908]. Closed in the default model.
Subsystem: ROS Detoxification

- CO2 + H2O <=> H+ + Bicarbonate in the cytosol. HCO3 equilibration reaction (EC 4.2.1.1), encoded by can [b0126] or cynT [b0339].
Subsystem: Butanoate metabolism

- 2 Reduced glutathione + Hydrogen peroxide => Oxidized glutathione + 2 H2O in the cytosol. Glutathione peridoxase (EC 1.11.1.9), encoded by btuE [b1710].
Subsystem: Glutathione metabolism

- ATP C10H12N5O13P3 + H2O + Selenide => AMP C10H12N5O7P + Phosphate + Selenophosphate in the cytosol. Selenophosphate synthase (EC 2.7.9.3), encoded by selD [b1764].
Subsystem: Selenoamino acid metabolism

- Hydrogen peroxide + Reduced thioredoxin => 2 H2O + Oxidized thioredoxin in the cytosol. Hydrogen peroxide reductase (thioredoxin) (EC 1.11.1.15, 1.11.1.16), encoded by btuE [b1710] or (bcp [b2480] and trxC [b2582]) or (bcp [b2480] and trxA [b3781]).
Subsystem: Cofactor and Prosthetic Group Metabolism